Fischerella-sp-NIES-3754 (paromita98/RECONSTRUCTION-OF-GENOME-SCALE-METABOLIC-MODEL): PWY-8328
Organism: an organism or community that the file does not name
3 reactions and 1 gene.

reaction | equation | compartment | EC | gene rule | PMID
rxn00175_c0: Acetate:CoA ligase (AMP-forming) | ATP + CoA + Acetate → PPi + H+ + AMP + Acetyl-CoA | cytosol | 6.2.1.1 | NZ_AP017305_1_3701552_3703498 | -
rxn00226_c0: ATP:acetate adenylyltransferase | ATP + Acetate → PPi + Acetyl adenylate | cytosol | 6.2.1.1 | NZ_AP017305_1_3701552_3703498 | -
rxn00176_c0: acetyl adenylate:CoA acetyltransferase | CoA + Acetyl adenylate → H+ + AMP + Acetyl-CoA | cytosol | 6.2.1.1 | NZ_AP017305_1_3701552_3703498 | -